# Cardiolipin Biosynthesis CL(i-14:0/a-15:0/a-15:0/i-21:0)[rac] (SMP0365195)

Organism: Homo sapiens
Category: Metabolite Pathway / Metabolic

## Reactions among these elements
1. Dihydroxyacetone phosphate + NADH => Glycerol 3-phosphate + NAD; catalyst: Glycerol-3-phosphate dehydrogenase [NAD(+)], cytoplasmic (GPD1)
2. Isotetradecanoyl-CoA + Glycerol 3-phosphate => Coenzyme A + LysoPA(i-14:0/0:0); catalyst: Glycerol-3-phosphate acyltransferase (GPAM)
3. LysoPA(i-14:0/0:0) + Anteisopentadecanoyl-CoA => PA(i-14:0/a-15:0) + Coenzyme A; catalyst: 1-Acyl-sn-glycerol-3-phosphate acyltransferase epsilon (AGPAT5)
4. Cytidine triphosphate + PA(i-14:0/a-15:0) => Pyrophosphate + CDP-DG(i-14:0/a-15:0); catalyst: Phosphatidate cytidylyltransferase 2 (CDS2)
5. CDP-DG(i-14:0/a-15:0) + Glycerol 3-phosphate => PGP(i-14:0/a-15:0) + Cytidine monophosphate; catalyst: CDP-diacylglycerol--glycerol-3-phosphate 3-phosphatidyltransferase, mitochondrial (PGS1)

## Proteins
Glycerol-3-phosphate dehydrogenase [NAD(+)], cytoplasmic (GPD1, P21695); 1-Acyl-sn-glycerol-3-phosphate acyltransferase epsilon (AGPAT5, Q9NUQ2); Phosphatidate cytidylyltransferase 2 (CDS2, O95674); CDP-diacylglycerol--glycerol-3-phosphate 3-phosphatidyltransferase, mitochondrial (PGS1, Q32NB8); Phosphatidylglycerophosphatase and protein-tyrosine phosphatase 1 (PTPMT1, Q8WUK0); Cardiolipin synthase (CRLS1, Q9UJA2); Glycerol-3-phosphate acyltransferase

## Genes in the diagram
GPAM

## Metabolites
Anteisopentadecanoyl-CoA; CDP-DG(a-15:0/i-21:0); CDP-DG(i-14:0/a-15:0); Coenzyme A; Cytidine monophosphate; Cytidine triphosphate; Dihydroxyacetone phosphate; Glycerol 3-phosphate; Hydrogen Ion; Isotetradecanoyl-CoA; LysoPA(i-14:0/0:0); NAD; NADH; PA(i-14:0/a-15:0); PG(16:0/16:0); PGP(i-14:0/a-15:0); Phosphate; Pyrophosphate; Water

## Summary
Cardiolipin (CL) is an important component of the inner mitochondrial membrane where it constitutes about 20% of the total lipid composition. It is essential for the optimal function of numerous enzymes that are involved in mitochondrial energy metabolism (Wikipedia). Cardiolipin biosynthesis occurs mainly in the mitochondria, but there also exists an alternative synthesis route for CDP-diacylglycerol that takes place in the endoplasmic reticulum. This second route may supplement this pathway. All membrane-localized enzymes are coloured dark green in the image. First, dihydroxyacetone phosphate (or glycerone phosphate) from glycolysis is used by the cytosolic enzyme glycerol-3-phosphate dehydrogenase [NAD(+)] to synthesize sn-glycerol 3-phosphate. Second, the mitochondrial outer membrane enzyme glycerol-3-phosphate acyltransferase esterifies an acyl-group to the sn-1 position of sn-glycerol 3-phosphate to form 1-acyl-sn-glycerol 3-phosphate (lysophosphatidic acid or LPA). Third, the enzyme 1-acyl-sn-glycerol-3-phosphate acyltransferase converts LPA into phosphatidic acid (PA or 1,2-diacyl-sn-glycerol 3-phosphate) by esterifying an acyl-group to the sn-2 position of the glycerol backbone. PA is then transferred to the inner mitochondrial membrane to continue cardiolipin synthesis. Fourth, magnesium-dependent phosphatidate cytidylyltransferase catalyzes the conversion of PA into CDP-diacylglycerol. Fifth, CDP-diacylglycerol--glycerol-3-phosphate 3-phosphatidyltransferase synthesizes phosphatidylglycerophosphate (PGP). Sixth, phosphatidylglycerophosphatase and protein-tyrosine phosphatase dephosphorylates PGP to form phosphatidylglycerol (PG). Last, cardiolipin synthase catalyzes the synthesis of cardiolipin by transferring a phosphatidyl group from a second CDP-diacylglycerol to PG. It requires a divalent metal cation cofactor.

## References
PMID 16678169, PMID 21173190, PMID 22409430, PMID 16460752, PMID 24549054, PMID 7772607, PMID 14702039, PMID 17974005